One subsystem of AGORA2 Rikenellaceae nov ERR2221110, a genome-scale metabolic model of Rikenellaceae nov ERR2221110, version 2.01: 4 reactions and 8 genes.

reaction | equation | compartment | EC | gene rule | PMID
Acetoacetyl Coenzyme A:Acetate Coa-Transferase | Acetoacetate + ATP + Coenzyme A => Acetoacetyl-CoA + AMP + Diphosphate | cytosol | 6.2.1.16 | unknown gene and (ERR2221110.contigs.RAST.CDS.888 or ERR2221110.contigs.RAST.CDS.1918 or ERR2221110.contigs.RAST.CDS.887 or ERR2221110.contigs.RAST.CDS.957) | -
Methylmalonyl-CoA mutase | Succinyl-CoA <=> (R)-methylmalonyl-CoA(5-) | cytosol | 5.4.99.2 | ERR2221110.contigs.RAST.CDS.803 or ERR2221110.contigs.RAST.CDS.802 | -
methylmalonyl-CoA epimerase | (R)-methylmalonyl-CoA(5-) <=> (S)-methylmalonyl-CoA(5-) | cytosol | 5.1.99.1 | ERR2221110.contigs.RAST.CDS.2097 | -
Propionate kinase | ADP + Propanoyl phosphate <=> ATP + Propionate | cytosol | 2.7.2.1 | ERR2221110.contigs.RAST.CDS.1160 | -

Subsystem: Propanoate metabolism